Pathway: Microbial metabolism in diverse environments - Pyrodictium delaneyi
KEGG pathway pdl01120
Organism: Pyrodictium delaneyi (Prokaryotes > Archaea > Thermoproteota > Pyrodictium)
Genes are placed on KEGG's reference pathway by orthology. The organism may not use every step.
Class: Pathway map

## Pentose phosphate pathway, archaea, fructose-6P => ribose-5P (module M00580, complete in this genome)
Step 1: D-Fructose 6-phosphate <=> D-arabino-Hex-3-ulose 6-phosphate. D-arabino-Hex-3-ulose 6-phosphate <=> D-Fructose 6-phosphate (R05339, EC 5.3.1.27). Catalysed by 6-phospho-3-hexuloisomerase: Pyrde_1086; 3-hexulose-6-phosphate synthase / 6-phospho-3-hexuloisomerase: Pyrde_0680.
Step 2: D-arabino-Hex-3-ulose 6-phosphate <=> D-Ribulose 5-phosphate. D-Ribulose 5-phosphate + Formaldehyde <=> D-arabino-Hex-3-ulose 6-phosphate (R05338, EC 4.1.2.43). Catalysed by 3-hexulose-6-phosphate synthase / 6-phospho-3-hexuloisomerase: Pyrde_0680.
Step 3: D-Ribulose 5-phosphate <=> D-Ribose 5-phosphate. D-Ribose 5-phosphate <=> D-Ribulose 5-phosphate (R01056, EC 5.3.1.6). Catalysed by ribose 5-phosphate isomerase A: Pyrde_0985.

## Reductive pentose phosphate cycle (Calvin cycle) (module M00165, partly present)
Step 1: CO2 + D-Ribulose 1,5-bisphosphate <=> 3-Phospho-D-glycerate. D-Ribulose 1,5-bisphosphate + CO2 + H2O <=> 2 3-Phospho-D-glycerate (R00024, EC 4.1.1.39). Catalysed by ribulose-bisphosphate carboxylase large chain: Pyrde_1506.
Step 2: 3-Phospho-D-glycerate <=> 3-Phospho-D-glyceroyl phosphate. ATP + 3-Phospho-D-glycerate <=> ADP + 3-Phospho-D-glyceroyl phosphate (R01512, EC 2.7.2.3). Catalysed by phosphoglycerate kinase: Pyrde_1674.
Step 3: 3-Phospho-D-glyceroyl phosphate <=> D-Glyceraldehyde 3-phosphate. D-Glyceraldehyde 3-phosphate + Orthophosphate + NAD+ <=> 3-Phospho-D-glyceroyl phosphate + NADH + H+ (R01061, EC 1.2.1.59). Catalysed by glyceraldehyde-3-phosphate dehydrogenase (NAD(P)+) (phosphorylating): Pyrde_1673. Alternatively: D-Glyceraldehyde 3-phosphate + Orthophosphate + NADP+ <=> 3-Phospho-D-glyceroyl phosphate + NADPH + H+ (R01063, EC 1.2.1.59). Catalysed by glyceraldehyde-3-phosphate dehydrogenase (NAD(P)+) (phosphorylating): Pyrde_1673.
Step 4: D-Glyceraldehyde 3-phosphate <=> Glycerone phosphate (R01015, EC 5.3.1.1). Catalysed by triosephosphate isomerase (TIM): Pyrde_0049.
Step 5: D-Glyceraldehyde 3-phosphate + Glycerone phosphate <=> D-Fructose 1,6-bisphosphate. D-Fructose 1,6-bisphosphate <=> Glycerone phosphate + D-Glyceraldehyde 3-phosphate (R01068, EC 4.1.2.13). Catalysed by fructose 1,6-bisphosphate aldolase/phosphatase: Pyrde_0050.
Step 6: D-Fructose 1,6-bisphosphate <=> D-Fructose 6-phosphate. D-Fructose 1,6-bisphosphate + H2O <=> D-Fructose 6-phosphate + Orthophosphate (R00762, EC 3.1.3.11). Catalysed by fructose 1,6-bisphosphate aldolase/phosphatase: Pyrde_0050.
Step 7: D-Fructose 6-phosphate + D-Glyceraldehyde 3-phosphate <=> D-Erythrose 4-phosphate + D-Xylulose 5-phosphate (R01067, EC 2.2.1.1). Catalysed by transketolase: Pyrde_0944, Pyrde_0945.
Step 8: D-Erythrose 4-phosphate + Glycerone phosphate <=> Sedoheptulose 1,7-bisphosphate. Reaction R01829. No gene is listed for this step.
Step 9: From the product of step 7: D-Erythrose 4-phosphate + D-Fructose 6-phosphate <=> Sedoheptulose 7-phosphate + D-Glyceraldehyde 3-phosphate. Reaction R08575. No gene is listed for this step.
Step 10: From the product of step 8: Sedoheptulose 1,7-bisphosphate <=> Sedoheptulose 7-phosphate. Reaction R01845. No gene is listed for this step.
Step 11: Sedoheptulose 7-phosphate + D-Glyceraldehyde 3-phosphate <=> D-Ribose 5-phosphate + D-Xylulose 5-phosphate (R01641, EC 2.2.1.1). Catalysed by transketolase: Pyrde_0944, Pyrde_0945.
Step 12: D-Ribose 5-phosphate <=> D-Ribulose 5-phosphate. Reaction R01056 (Pyrde_0985), as in step 3 of module M00580.
Step 13: From the product of step 11: D-Xylulose 5-phosphate <=> D-Ribulose 5-phosphate. Reaction R01529. No gene is listed for this step.
Step 14: D-Ribulose 5-phosphate <=> D-Ribulose 1,5-bisphosphate. Reaction R01523. No gene is listed for this step.

## Dicarboxylate-hydroxybutyrate cycle (module M00374, partly present)
Step 1: Acetyl-CoA <=> Pyruvate. 2 Reduced ferredoxin + Acetyl-CoA + CO2 + 2 H+ <=> 2 Oxidized ferredoxin + Pyruvate + CoA (R01196, EC 1.2.7.1, 1.2.7.11). Catalysed by pyruvate ferredoxin oxidoreductase alpha subunit: Pyrde_0268, Pyrde_1448; pyruvate ferredoxin oxidoreductase beta subunit: Pyrde_0267, Pyrde_1449; pyruvate ferredoxin oxidoreductase delta subunit: Pyrde_0269, Pyrde_1447; pyruvate ferredoxin oxidoreductase gamma subunit: Pyrde_0270, Pyrde_1446; 2-oxoglutarate/2-oxoacid ferredoxin oxidoreductase subunit alpha: Pyrde_1713; 2-oxoglutarate/2-oxoacid ferredoxin oxidoreductase subunit beta: Pyrde_1714.
Step 2: Pyruvate <=> Phosphoenolpyruvate. ATP + Pyruvate + H2O <=> AMP + Phosphoenolpyruvate + Orthophosphate (R00199, EC 2.7.9.2). Catalysed by pyruvate, water dikinase: Pyrde_1059.
Step 3: Phosphoenolpyruvate <=> Oxaloacetate. Orthophosphate + Oxaloacetate <=> H2O + Phosphoenolpyruvate + CO2 (R00345, EC 4.1.1.31). Catalysed by phosphoenolpyruvate carboxylase: Pyrde_0019.
Step 4: Oxaloacetate <=> (S)-Malate. Reaction R00342. No gene is listed for this step.
Step 5: (S)-Malate <=> Fumarate. (S)-Malate <=> Fumarate + H2O (R01082, EC 4.2.1.2). Catalysed by fumarate hydratase subunit alpha: Pyrde_1915; fumarate hydratase subunit beta: Pyrde_1916.
Step 6: Fumarate <=> Succinate. Quinone + Succinate <=> Hydroquinone + Fumarate (R02164, EC 1.3.5.1). Catalysed by succinate dehydrogenase flavoprotein subunit: Pyrde_1917; succinate dehydrogenase iron-sulfur subunit: Pyrde_1920; succinate dehydrogenase cytochrome b subunit: Pyrde_1918; succinate dehydrogenase membrane anchor subunit: Pyrde_1919.
Step 7: Succinate <=> Succinyl-CoA. ATP + Succinate + CoA <=> ADP + Orthophosphate + Succinyl-CoA (R00405, EC 6.2.1.5). Catalysed by succinyl-CoA synthetase alpha subunit: Pyrde_0793; succinyl-CoA synthetase beta subunit: Pyrde_0794.
Step 8: Succinyl-CoA <=> Succinate semialdehyde. Reaction R09280. No gene is listed for this step.
Step 9: Succinate semialdehyde <=> 4-Hydroxybutanoic acid. Reaction R09281. No gene is listed for this step.
Step 10: 4-Hydroxybutanoic acid <=> 4-Hydroxybutyryl-CoA. Reaction R09279. No gene is listed for this step.
Step 11: 4-Hydroxybutyryl-CoA <=> Crotonoyl-CoA. Reaction R10782. No gene is listed for this step.
Step 12: Crotonoyl-CoA <=> (S)-3-Hydroxybutanoyl-CoA. (S)-3-Hydroxybutanoyl-CoA <=> Crotonoyl-CoA + H2O (R03026, EC 4.2.1.17). Catalysed by enoyl-CoA hydratase / 3-hydroxyacyl-CoA dehydrogenase: Pyrde_0423.
Step 13: (S)-3-Hydroxybutanoyl-CoA <=> Acetoacetyl-CoA. (S)-3-Hydroxybutanoyl-CoA + NAD+ <=> Acetoacetyl-CoA + NADH + H+ (R01975, EC 1.1.1.35). Catalysed by enoyl-CoA hydratase / 3-hydroxyacyl-CoA dehydrogenase: Pyrde_0423.
Step 14: Acetoacetyl-CoA <=> Acetyl-CoA. 2 Acetyl-CoA <=> CoA + Acetoacetyl-CoA (R00238, EC 2.3.1.9). Catalysed by acetyl-CoA C-acetyltransferase: Pyrde_0240, Pyrde_0426.

## Assimilatory sulfate reduction, sulfate => H2S (module M00176, partly present)
Step 1: Sulfate <=> Adenylyl sulfate. ATP + Sulfate <=> Diphosphate + Adenylyl sulfate (R00529, EC 2.7.7.4). Catalysed by sulfate adenylyltransferase: Pyrde_1957.
Step 2: Adenylyl sulfate <=> 3'-Phosphoadenylyl sulfate. ATP + Adenylyl sulfate <=> ADP + 3'-Phosphoadenylyl sulfate (R00509, EC 2.7.1.25). Catalysed by adenylylsulfate kinase: Pyrde_1960.
Step 3: 3'-Phosphoadenylyl sulfate <=> Sulfite. Thioredoxin + 3'-Phosphoadenylyl sulfate <=> Thioredoxin disulfide + Sulfite + Adenosine 3',5'-bisphosphate (R02021, EC 1.8.4.8). Catalysed by phosphoadenosine phosphosulfate reductase: Pyrde_0808.
Step 4: Sulfite <=> Hydrogen sulfide. Reaction R00858 or R00859. No gene is listed for this step.

## Further reactions
- Acetyl-CoA <=> Malonyl-CoA. ATP + Acetyl-CoA + HCO3- <=> ADP + Orthophosphate + Malonyl-CoA (R00742, EC 6.4.1.2). Catalysed by acetyl-CoA carboxylase, biotin carboxylase subunit: Pyrde_1237.
- Succinyl-CoA <=> 2-Oxoglutarate. 2 Reduced ferredoxin + Succinyl-CoA + CO2 + 2 H+ <=> 2 Oxidized ferredoxin + 2-Oxoglutarate + CoA (R01197, EC 1.2.7.11, 1.2.7.3). Catalysed by 2-oxoglutarate/2-oxoacid ferredoxin oxidoreductase subunit alpha: Pyrde_1713; 2-oxoglutarate/2-oxoacid ferredoxin oxidoreductase subunit beta: Pyrde_1714.
- Oxaloacetate + Acetyl-CoA <=> Citrate. Citrate + CoA <=> Acetyl-CoA + H2O + Oxaloacetate (R00351, EC 2.3.3.3). Catalysed by citrate (Re)-synthase: Pyrde_1539.
- 2-Oxoglutarate <=> L-Glutamate. L-Glutamate + NADP+ + H2O <=> 2-Oxoglutarate + Ammonia + NADPH + H+ (R00248, EC 1.4.1.13, 1.4.1.3). Catalysed by glutamate dehydrogenase (NAD(P)+): Pyrde_1598; glutamate synthase (NADPH) small chain: Pyrde_1807.
- Glycine <=> L-Serine. 5,10-Methylenetetrahydrofolate + Glycine + H2O <=> Tetrahydrofolate + L-Serine (R00945, EC 2.1.2.1). Catalysed by glycine hydroxymethyltransferase: Pyrde_1073.
- Hydroxypyruvate <=> D-Glycerate. D-Glycerate + NAD+ <=> Hydroxypyruvate + NADH + H+ (R01388, EC 1.1.1.26). Catalysed by glyoxylate reductase: Pyrde_1597.
- D-Glycerate <=> 2-Phospho-D-glycerate. D-Glycerate + ATP <=> 2-Phospho-D-glycerate + ADP (R08572, EC 2.7.1.165). Catalysed by glycerate 2-kinase: Pyrde_0332.
- 2-Phospho-D-glycerate <=> Phosphoenolpyruvate. 2-Phospho-D-glycerate <=> Phosphoenolpyruvate + H2O (R00658, EC 4.2.1.11). Catalysed by enolase 1/2/3: Pyrde_1645.
- D-Fructose 6-phosphate <=> alpha-D-Glucose 6-phosphate. alpha-D-Glucose 6-phosphate <=> D-Fructose 6-phosphate (R13199, EC 5.3.1.9). Catalysed by glucose/mannose-6-phosphate isomerase: Pyrde_0899.
- alpha-D-Glucose 6-phosphate <=> beta-D-Glucose 6-phosphate (R02739, EC 5.3.1.9). Catalysed by glucose/mannose-6-phosphate isomerase: Pyrde_0899.
- Coenzyme M 7-mercaptoheptanoylthreonine-phosphate heterodisulfide <=> Coenzyme B + Coenzyme M. Coenzyme B + Coenzyme M + 2 Reduced ferredoxin + 2 H+ <=> Coenzyme M 7-mercaptoheptanoylthreonine-phosphate heterodisulfide + 2 Oxidized ferredoxin + 2 Hydrogen (R11943, EC 1.8.98.5). Catalysed by F420-non-reducing hydrogenase large subunit: Pyrde_1299; F420-non-reducing hydrogenase small subunit: Pyrde_1298.
- Acetate <=> Acetyl-CoA. ATP + Acetate + CoA <=> AMP + Diphosphate + Acetyl-CoA (R00235, EC 6.2.1.1). Catalysed by acetyl-CoA synthetase: Pyrde_0366.
- D-Glyceraldehyde <=> D-Glycerate. D-Glyceraldehyde + H2O + Oxidized ferredoxin <=> D-Glycerate + H+ + Reduced ferredoxin (R08571, EC 1.2.7.5). Catalysed by aldehyde:ferredoxin oxidoreductase: Pyrde_0326, Pyrde_1440, Pyrde_1747.
- L-Aspartate <=> 4-Phospho-L-aspartate. ATP + L-Aspartate <=> ADP + 4-Phospho-L-aspartate (R00480, EC 2.7.2.4). Catalysed by aspartate kinase: Pyrde_0377.
- 4-Phospho-L-aspartate <=> L-Aspartate 4-semialdehyde. L-Aspartate 4-semialdehyde + Orthophosphate + NADP+ <=> 4-Phospho-L-aspartate + NADPH + H+ (R02291, EC 1.2.1.11). Catalysed by aspartate-semialdehyde dehydrogenase: Pyrde_0376.
- Nitric oxide <=> Nitrous oxide. 2 Nitric oxide + 2 Ferrocytochrome c + 2 H+ <=> Nitrous oxide + 2 Ferricytochrome c + H2O (R00294, EC 1.7.2.5). Catalysed by nitric oxide reductase subunit B: Pyrde_1307.
- Acetate <=> Acetyl-CoA. ATP + Acetate + CoA <=> ADP + Acetyl-CoA + Orthophosphate (R00229, EC 6.2.1.13). Catalysed by acetate---CoA ligase (ADP-forming) subunit alpha: Pyrde_1729; acetate---CoA ligase (ADP-forming) subunit beta: Pyrde_0750.
- Glycolate <=> Glyoxylate. Glycolate + NAD+ <=> Glyoxylate + NADH + H+ (R00717, EC 1.1.1.26). Catalysed by glyoxylate reductase: Pyrde_1597.
- Pyruvate <=> Phosphoenolpyruvate. ATP + Pyruvate <=> ADP + Phosphoenolpyruvate (R00200, EC 2.7.1.40). Catalysed by pyruvate kinase: Pyrde_1716.
- Pyruvate <=> Acetyl-CoA. Pyruvate + CoA + NAD+ <=> Acetyl-CoA + CO2 + NADH + H+ (R00209, EC 1.2.1.104). Catalysed by dihydrolipoyl dehydrogenase: Pyrde_0940.
- L-Glutamate <=> L-Glutamine. 2 L-Glutamate + NADP+ <=> L-Glutamine + 2-Oxoglutarate + NADPH + H+ (R00114, EC 1.4.1.13). Catalysed by glutamate synthase (NADPH) small chain: Pyrde_1807.
- L-Glutamate <=> 2-Oxoglutarate. L-Glutamate + NAD+ + H2O <=> 2-Oxoglutarate + Ammonia + NADH + H+ (R00243, EC 1.4.1.3). Catalysed by glutamate dehydrogenase (NAD(P)+): Pyrde_1598.
- 2-Oxoglutarate <=> Succinyl-CoA. 2-Oxoglutarate + CoA + NAD+ <=> Succinyl-CoA + CO2 + NADH + H+ (R08549, EC 1.2.1.105). Catalysed by dihydrolipoyl dehydrogenase: Pyrde_0940.
- 4-Aminobutanoate <=> Succinate semialdehyde. 4-Aminobutanoate + 2-Oxoglutarate <=> Succinate semialdehyde + L-Glutamate (R01648, EC 2.6.1.19). Catalysed by 4-aminobutyrate aminotransferase: Pyrde_1611.
- L-Glutamate <=> L-Glutamyl-tRNA(Glu). tRNA(Glu) + L-Glutamate + ATP <=> L-Glutamyl-tRNA(Glu) + Diphosphate + AMP (R05578, EC 6.1.1.17). Catalysed by glutamyl-tRNA synthetase: Pyrde_2019.
- L-Glutamyl-tRNA(Glu) <=> (S)-4-Amino-5-oxopentanoate. L-Glutamyl-tRNA(Glu) + NADPH + H+ <=> (S)-4-Amino-5-oxopentanoate + tRNA(Glu) + NADP+ (R04109, EC 1.2.1.70). Catalysed by glutamyl-tRNA reductase: Pyrde_0763.
- (S)-4-Amino-5-oxopentanoate <=> 5-Aminolevulinate. 5-Aminolevulinate <=> (S)-4-Amino-5-oxopentanoate (R02272, EC 5.4.3.8). Catalysed by glutamate-1-semialdehyde 2,1-aminomutase: Pyrde_1567.
- 5-Aminolevulinate <=> Porphobilinogen. 2 5-Aminolevulinate <=> Porphobilinogen + 2 H2O (R00036, EC 4.2.1.24). Catalysed by porphobilinogen synthase: Pyrde_0040.
- Porphobilinogen <=> Hydroxymethylbilane. 4 Porphobilinogen + H2O <=> Hydroxymethylbilane + 4 Ammonia (R00084, EC 2.5.1.61). Catalysed by hydroxymethylbilane synthase: Pyrde_1566.
- Hydroxymethylbilane <=> Uroporphyrinogen III. Hydroxymethylbilane <=> Uroporphyrinogen III + H2O (R03165, EC 4.2.1.75). Catalysed by uroporphyrinogen-III synthase: Pyrde_1564.
- Uroporphyrinogen III <=> Precorrin 2. 2 S-Adenosyl-L-methionine + Uroporphyrinogen III <=> 2 S-Adenosyl-L-homocysteine + Precorrin 2 (R03194, EC 2.1.1.107). Catalysed by uroporphyrin-III C-methyltransferase: Pyrde_1565.
- Isocitrate <=> 2-Oxoglutarate. Isocitrate + NAD+ <=> 2-Oxoglutarate + CO2 + NADH + H+ (R00709, EC 1.1.1.41). Catalysed by isocitrate dehydrogenase (NAD+): Pyrde_1536.
- 3-Phospho-D-glycerate <=> 3-Phosphonooxypyruvate. 3-Phospho-D-glycerate + NAD+ <=> 3-Phosphonooxypyruvate + NADH + H+ (R01513, EC 1.1.1.95). Catalysed by D-3-phosphoglycerate dehydrogenase / 2-oxoglutarate reductase: Pyrde_1546.
- D-Glyceraldehyde 3-phosphate <=> 3-Phospho-D-glycerate. D-Glyceraldehyde 3-phosphate + H2O + 2 Oxidized ferredoxin <=> 3-Phospho-D-glycerate + 2 H+ + 2 Reduced ferredoxin (R07159, EC 1.2.7.6). Catalysed by glyceraldehyde-3-phosphate dehydrogenase (ferredoxin): Pyrde_0538.
- D-Ribose 5-phosphate <=> 5-Phospho-alpha-D-ribose 1-diphosphate. ATP + D-Ribose 5-phosphate <=> AMP + 5-Phospho-alpha-D-ribose 1-diphosphate (R01049, EC 2.7.6.1). Catalysed by ribose-phosphate pyrophosphokinase: Pyrde_0280.
- Hydrogen sulfide + O-Acetyl-L-serine <=> Acetate + L-Cysteine. O-Acetyl-L-serine + Hydrogen sulfide <=> L-Cysteine + Acetate (R00897, EC 2.5.1.47, 2.5.1.65). Catalysed by cysteine synthase: Pyrde_0662; cysteine synthase / O-phosphoserine sulfhydrylase / cystathionine beta-synthase: Pyrde_0768.
- L-Serine <=> 5,10-Methylenetetrahydromethanopterin. L-Serine + 5,6,7,8-Tetrahydromethanopterin <=> 5,10-Methylenetetrahydromethanopterin + Glycine + H2O (R09099, EC 2.1.2.1). Catalysed by glycine hydroxymethyltransferase: Pyrde_1073.
- 2-Phospho-D-glycerate <=> 3-Phospho-D-glycerate (R01518, EC 5.4.2.12). Catalysed by 2,3-bisphosphoglycerate-independent phosphoglycerate mutase: Pyrde_1131.
- alpha-D-Glucose 6-phosphate <=> beta-D-Fructose 6-phosphate (R02740, EC 5.3.1.9). Catalysed by glucose/mannose-6-phosphate isomerase: Pyrde_0899.
- 4-Hydroxybenzoate <=> Phenol. 4-Hydroxybenzoate <=> Phenol + CO2 (R01238, EC 4.1.1.61). Catalysed by flavin prenyltransferase: Pyrde_0581.
- Formate <=> CO2. Formate + NAD+ <=> H+ + CO2 + NADH (R00519, EC 1.17.1.9). Catalysed by formate dehydrogenase major subunit: Pyrde_1511; formate dehydrogenase iron-sulfur subunit: Pyrde_1512; formate dehydrogenase subunit gamma: Pyrde_1513.
- Ammonia <=> L-Glutamine. ATP + L-Glutamate + Ammonia <=> ADP + Orthophosphate + L-Glutamine (R00253, EC 6.3.1.2). Catalysed by glutamine synthetase: Pyrde_1133.
- O-Succinyl-L-homoserine + Hydrogen sulfide <=> L-Homocysteine + Succinate (R01288, EC 2.5.1.48). Catalysed by cystathionine gamma-synthase: Pyrde_0021.
- Hydrogen sulfide <=> Polysulfide. n Hydrogen sulfide + n Quinone <=> Polysulfide + n Hydroquinone (R10152, EC 1.8.5.4). Catalysed by sulfide:quinone oxidoreductase: Pyrde_0752, Pyrde_1863.
- Hydrogen sulfide <=> Sulfur. Hydrogen sulfide + NAD+ <=> Sulfur + NADH + H+ (R10419, EC 1.8.1.18). Catalysed by CoA-dependent NAD(P)H sulfur oxidoreductase: Pyrde_1518.
- Hydrogen sulfide <=> Sulfur. Hydrogen sulfide + NADP+ <=> Sulfur + NADPH + H+ (R10438, EC 1.8.1.18). Catalysed by CoA-dependent NAD(P)H sulfur oxidoreductase: Pyrde_1518.
- Carbamoyl phosphate <=> Ammonia + CO2. ATP + Ammonia + HCO3- <=> ADP + Carbamoyl phosphate + H2O (R00150, EC 2.7.2.2). Catalysed by carbamate kinase: Pyrde_1827.
- O-Phospho-L-serine <=> L-Serine. O-Phospho-L-serine + H2O <=> L-Serine + Orthophosphate (R00582, EC 3.1.3.3). Catalysed by phosphoserine phosphatase: Pyrde_0173.
- D-Fructose 1-phosphate <=> Glycerone phosphate. D-Fructose 1-phosphate <=> Glycerone phosphate + D-Glyceraldehyde (R02568, EC 4.1.2.13). Catalysed by fructose 1,6-bisphosphate aldolase/phosphatase: Pyrde_0050.
- D-Glucose 1-phosphate <=> alpha-D-Glucose 6-phosphate (R00959, EC 5.4.2.2). Catalysed by phosphomannomutase / phosphoglucomutase: Pyrde_0972.
- Benzoyl phosphate <=> Benzoate. Benzoyl phosphate + H2O <=> Benzoate + Orthophosphate (R01421, EC 3.6.1.7). Catalysed by acylphosphatase: Pyrde_1452.
- L-Homoserine <=> O-Phospho-L-homoserine. ATP + L-Homoserine <=> ADP + O-Phospho-L-homoserine (R01771, EC 2.7.1.39). Catalysed by homoserine kinase: Pyrde_0020.
- O-Phospho-L-homoserine <=> L-Threonine. O-Phospho-L-homoserine + H2O <=> L-Threonine + Orthophosphate (R01466, EC 4.2.3.1). Catalysed by threonine synthase: Pyrde_1784.
- L-Homoserine <=> L-Aspartate 4-semialdehyde. L-Homoserine + NAD+ <=> L-Aspartate 4-semialdehyde + NADH + H+ (R01773, EC 1.1.1.3). Catalysed by homoserine dehydrogenase: Pyrde_0378.
- L-Homoserine <=> L-Aspartate 4-semialdehyde. L-Homoserine + NADP+ <=> L-Aspartate 4-semialdehyde + NADPH + H+ (R01775, EC 1.1.1.3). Catalysed by homoserine dehydrogenase: Pyrde_0378.
- 2,4-Diketo-3-deoxy-L-fuconate <=> (S)-Lactate. 2,4-Diketo-3-deoxy-L-fuconate + H2O <=> (S)-Lactate + Pyruvate (R10691, EC 3.7.1.26). Catalysed by 2,4-didehydro-3-deoxy-L-rhamnonate hydrolase: Pyrde_1395.
- N-Succinyl-LL-2,6-diaminoheptanedioate <=> LL-2,6-Diaminoheptanedioate. N-Succinyl-LL-2,6-diaminoheptanedioate + H2O <=> Succinate + LL-2,6-Diaminoheptanedioate (R02734, EC 3.5.1.18). Catalysed by succinyl-diaminopimelate desuccinylase: Pyrde_0675, Pyrde_1767.
- L-Fuculose 1-phosphate <=> (S)-Lactaldehyde + Glycerone phosphate. L-Fuculose 1-phosphate <=> Glycerone phosphate + (S)-Lactaldehyde (R02262, EC 4.1.2.17). Catalysed by L-fuculose-phosphate aldolase: Pyrde_1304.
- 2,4-Diamino-6-nitrotoluene <=> 2,4-Diamino-6-hydroxylaminotoluene (R08034, EC 1.12.99.6, 1.2.7.1). Catalysed by pyruvate ferredoxin oxidoreductase alpha subunit: Pyrde_0268, Pyrde_1448; pyruvate ferredoxin oxidoreductase beta subunit: Pyrde_0267, Pyrde_1449; pyruvate ferredoxin oxidoreductase delta subunit: Pyrde_0269, Pyrde_1447; pyruvate ferredoxin oxidoreductase gamma subunit: Pyrde_0270, Pyrde_1446; hydrogenase large subunit: Pyrde_0647; hydrogenase small subunit: Pyrde_0395.

## Other genes on the map
- Pyrde_0887: hypothetical protein [K26933; EC 4.2.99.25]

## Modules complete in this genome
- Pentose phosphate pathway, archaea, fructose-6P => ribose-5P (M00580)
- Sulfur reduction, sulfur => sulfide (M00986)

## Related pathways
- Glycolysis / Gluconeogenesis; Citrate cycle (TCA cycle); Pentose phosphate pathway; Fructose and mannose metabolism; Purine metabolism; Glycine, serine and threonine metabolism; Lysine biosynthesis; Lysine degradation; Tyrosine metabolism; Phenylalanine metabolism; Inositol phosphate metabolism; Pyruvate metabolism; Aminobenzoate degradation; Glyoxylate and dicarboxylate metabolism; Nitrotoluene degradation; Methane metabolism; Carbon fixation by Calvin cycle; Other carbon fixation pathways; Vitamin B6 metabolism; Nicotinate and nicotinamide metabolism; Nitrogen metabolism; Sulfur metabolism
